AGORA 1.03 Rhodococcus equi NBRC 101255 = C 701: Methionine and cysteine metabolism
Organism: Rhodococcus equi NBRC 101255 = C 701
21 reactions and 21 genes.

1. Methyltransferase
   5 Methyltetrahydropteroyltri L glutamate + S-Adenosyl-L-homocysteine + H+ <-> S-Adenosyl-L-methionine + Tetrahydropteroyltri L glutamate  (cytosol)
   Genes: g.208134.CDS.3808 or g.208134.CDS.1226

2. Adenosylhomocysteinase
   S-Adenosyl-L-homocysteine + H2O <-> Adenosine + L-homocysteine  (cytosol)
   Genes: g.208134.CDS.3168

3. O-Acetyl-L-homoserine acetate-lyase
   O-Acetyl-L-homoserine + Reduced thioredoxin + thiosulfate(2-) <-> acetate + H+ + L-homocysteine + Sulfite + Oxidized thioredoxin  (cytosol)
   Genes: g.208134.CDS.4550 or g.208134.CDS.3899

4. cysteine synthase (Thiosulfate)
   O-Acetyl-L-serine + Reduced thioredoxin + thiosulfate(2-) <-> acetate + L-cysteine + H+ + Sulfite + Oxidized thioredoxin  (cytosol)
   Genes: g.208134.CDS.4695

5. Cysteine Desulfhydrase, EC 4.4.1.1, 4.4.1.28, 4.4.1.8
   L-cysteine + H2O -> Hydrogen sulfide + Ammonium + pyruvate  (cytosol)
   Genes: g.208134.CDS.1013

6. O-acetylhomoserine (thiol)-lyase, EC 2.5.1.49
   O-Acetyl-L-homoserine + Hydrogen sulfide -> acetate + H+ + L-homocysteine  (cytosol)
   Genes: g.208134.CDS.4550 or g.208134.CDS.3899

7. Cystathionine Beta-Synthase, EC 4.2.1.22
   L-homocysteine + L-serine -> L-cystathionine + H2O  (cytosol)
   Genes: g.208134.CDS.1856 or g.208134.CDS.1856

8. Cystathionine G-Lyase, EC 4.4.1.1
   L-cystathionine + H2O -> 2-Oxobutanoate + L-cysteine + Ammonium  (cytosol)
   Genes: g.208134.CDS.1013

9. Methionine Synthase, EC 2.1.1.13
   5-Methyltetrahydrofolate + L-homocysteine -> H+ + L-methionine + 5,6,7,8-Tetrahydrofolate  (cytosol)
   Genes: g.208134.CDS.2827

10. Methionine Adenosyltransferase, EC 2.5.1.6
   ATP + H2O + L-methionine -> S-Adenosyl-L-methionine + phosphate + Diphosphate  (cytosol)
   Genes: g.208134.CDS.2383

11. 5 methyltetrahydropteroyltriglutamate homocysteine S methyltransferase
   5 Methyltetrahydropteroyltri L glutamate + L-homocysteine -> L-methionine + Tetrahydropteroyltri L glutamate  (cytosol)
   Genes: g.208134.CDS.1226 or g.208134.CDS.3808

12. cysteine synthase, EC 2.5.1.47, 2.5.1.65
   O-Acetyl-L-serine + Hydrogen sulfide -> acetate + L-cysteine + H+  (cytosol)
   Genes: g.208134.CDS.4695 or g.208134.CDS.3152

13. O-succinylhomoserine lyase (H2S), irreversible, EC 2.5.1.-, 2.5.1.48
   Hydrogen sulfide + O-Succinyl-L-homoserine -> H+ + L-homocysteine + Succinate  (cytosol)
   Genes: g.208134.CDS.3899 or g.208134.CDS.4550

14. S-adenosylhomocysteine nucleosidase reversible, EC 3.2.2.9
   S-Adenosyl-L-homocysteine + H2O <-> Adenine + S-Ribosyl-L-homocysteine  (cytosol)
   Genes: g.208134.CDS.3158 and g.208134.CDS.3158

15. S-ribosylhomocysteine cleavage enzyme, EC 4.4.1.21
   S-Ribosyl-L-homocysteine -> 4,5-dihydroxy-2,3-pentanedione + L-homocysteine  (cytosol)

16. homoserine O-trans-acetylase, EC 2.3.1.31
   Acetyl-CoA + L-homoserine <-> O-Acetyl-L-homoserine + CoA  (cytosol)
   Genes: (g.208134.CDS.3110 or g.208134.CDS.4671) or g.208134.CDS.2805

17. homoserine O-succinyltransferase, EC 2.3.1.46
   L-homoserine + Succinyl-CoA -> CoA + O-Succinyl-L-homoserine  (cytosol)
   Genes: g.208134.CDS.1084

18. 3-Mercaptolactate:NAD+ Oxidoreductase
   3-Mercaptolactate + NAD+ <-> H+ + 3-mercaptopyruvate + NADH  (cytosol)
   Genes: g.208134.CDS.4675 or g.208134.CDS.3537

19. 3-Mercaptopyruvate Sulfurtransferase, EC 2.8.1.2
   hydrogen cyanide + 3-mercaptopyruvate -> H+ + pyruvate + thiocyanate  (cytosol)
   Genes: g.208134.CDS.2062

20. RE3009C
   Phosphoadenosine phosphosulfate + Reduced thioredoxin -> 2 H+ + adenosine 3,5-bismonophosphate(4-) + Sulfite + Oxidized thioredoxin  (cytosol)
   Genes: g.208134.CDS.3289 and g.208134.CDS.3289

21. Serine acetyltransferase (EC 2.3.1.30)
   Acetyl-CoA + L-serine -> O-Acetyl-L-serine + CoA  (cytosol)
   Genes: g.208134.CDS.4679

Genes: g.208134.CDS.3808, g.208134.CDS.1226, g.208134.CDS.3168, g.208134.CDS.3158, g.208134.CDS.4550, g.208134.CDS.3899, g.208134.CDS.1013, g.208134.CDS.4695, g.208134.CDS.3152, g.208134.CDS.1856, g.208134.CDS.3110, g.208134.CDS.4671, g.208134.CDS.2805, g.208134.CDS.1084, g.208134.CDS.4675, g.208134.CDS.3537, g.208134.CDS.2062, g.208134.CDS.2383, g.208134.CDS.2827, g.208134.CDS.3289, g.208134.CDS.4679